Escherichia_50 (cgj-tang/MAMBO_MCMC_run): Alanine, aspartate and glutamate metabolism
Organism: an organism or community that the file does not name
18 reactions and 24 genes.
The model file names no subsystems; reactions are grouped by the subsystem or pathway that their identifiers have in BiGG, VMH, KEGG or MetaCyc, so a group may be only a fragment of its pathway.

1. L-1-Pyrroline-5-carboxylate:NAD+ oxidoreductase, EC 1.5.1.12
   2 H2O + NAD + 1-Pyrroline-5-carboxylate <-> NADH + L-Glutamate + H+  (cytosol_0)
   Genes: kb|g.3211.peg.4051

2. L-Glutamate:ammonia ligase (ADP-forming), EC 6.3.1.2
   ATP + NH3 + L-Glutamate -> ADP + Phosphate + L-Glutamine + H+  (cytosol_0)
   Genes: kb|g.3211.peg.2938

3. L-Glutamine:D-fructose-6-phosphate aminotransferase (hexose, EC 2.6.1.16
   L-Glutamine + D-fructose-6-phosphate <-> L-Glutamate + D-Glucosamine phosphate  (cytosol_0)
   Genes: kb|g.3211.peg.4798

4. L-Glutamate 1-carboxy-lyase, EC 4.1.1.15
   L-Glutamate + H+ -> CO2 + GABA  (cytosol_0)
   Genes: (kb|g.3211.peg.3769) or (kb|g.3211.peg.3983)

5. 4-Aminobutanoate:2-oxoglutarate aminotransferase, EC 2.6.1.19
   2-Oxoglutarate + GABA <-> L-Glutamate + 4-Oxobutanoate  (cytosol_0)
   Genes: (kb|g.3211.peg.2348) or (kb|g.3211.peg.414)

6. L-Aspartate:2-oxoglutarate aminotransferase, EC 2.6.1.1
   2-Oxoglutarate + L-Aspartate <-> L-Glutamate + Oxaloacetate  (cytosol_0)
   Genes: kb|g.3211.peg.163

7. L-Glutamate:NADP+ oxidoreductase (transaminating), EC 1.4.1.13
   NADP + 2 L-Glutamate <-> NADPH + 2-Oxoglutarate + L-Glutamine + H+  (cytosol_0)
   Genes: ((kb|g.3211.peg.1216) or (kb|g.3211.peg.1458)) and (kb|g.3211.peg.1104)

8. L-Glutamate:NADP+ oxidoreductase (deaminating), EC 1.4.1.3, 1.4.1.4
   H2O + NADP + L-Glutamate <-> NADPH + NH3 + 2-Oxoglutarate + H+  (cytosol_0)
   Genes: kb|g.3211.peg.5103

9. L-Glutamine amidohydrolase, EC 3.5.1.2, 3.5.1.38, 6.3.5.4
   H2O + L-Glutamine -> NH3 + L-Glutamate  (cytosol_0)
   Genes: (kb|g.3211.peg.781) or (kb|g.3211.peg.120)

10. L-aspartate:L-glutamine amido-ligase (AMP-forming), EC 6.3.5.4
   H2O + ATP + L-Aspartate + L-Glutamine -> PPi + AMP + L-Glutamate + L-Asparagine  (cytosol_0)
   Genes: kb|g.3211.peg.3555

11. L-Asparagine amidohydrolase, EC 3.5.1.1, 3.5.1.38
   H2O + L-Asparagine -> NH3 + L-Aspartate  (cytosol_0)
   Genes: (kb|g.3211.peg.4994) or (kb|g.3211.peg.5343)

12. L-Aspartic acid:oxygen oxidoreductase (deaminating), EC 1.4.3.16, 1.4.3.2
   H2O + O2 + L-Aspartate -> NH3 + H2O2 + Oxaloacetate  (cytosol_0)
   Genes: kb|g.3211.peg.854

13. L-Citrulline:L-aspartate ligase (AMP-forming), EC 6.3.4.5
   ATP + L-Aspartate + Citrulline <-> PPi + AMP + L-Argininosuccinate  (cytosol_0)
   Genes: kb|g.3211.peg.1961

14. N-(L-Argininosuccinate) arginie-lyase, EC 4.3.2.1
   L-Argininosuccinate <-> L-Arginine + Fumarate  (cytosol_0)
   Genes: kb|g.3211.peg.1767

15. L-Aspartate ammonia-lyase, EC 3.5.1.38, 4.3.1.1
   L-Aspartate <-> NH3 + Fumarate  (cytosol_0)
   Genes: kb|g.3211.peg.2963

16. L-Aspartate:ammonia ligase (AMP-forming), EC 6.3.1.1, 6.3.5.4
   ATP + NH3 + L-Aspartate -> PPi + AMP + L-Asparagine  (cytosol_0)
   Genes: kb|g.3211.peg.4394

17. Succinate-semialdehyde:NADP+ oxidoreductase, EC 1.2.1.16, 1.2.1.79
   H2O + NADP + 4-Oxobutanoate -> NADPH + Succinate + 2 H+  (cytosol_0)
   Genes: (kb|g.3211.peg.2106) or (kb|g.3211.peg.741)

18. Succinate-semialdehyde:NAD+ oxidoreductase, EC 1.2.1.16, 1.2.1.24
   H2O + NAD + 4-Oxobutanoate -> NADH + Succinate + 2 H+  (cytosol_0)
   Genes: kb|g.3211.peg.741